Pathway: Metabolic pathways - Mucilaginibacter sp. PAMC 26640 (part 4 of 6)
KEGG pathway mup01100
Organism: Mucilaginibacter sp. PAMC 26640 (Prokaryotes > Bacteria > Bacteroidota > Mucilaginibacter)
The steps and any description are KEGG's general ones. This genome's genes are matched to them by orthology.

GDP-DDmanHep biosynthesis, sedoheptulose-7P => GDP-DDmanHep (module M01028, partly present):
(3) D-glycero-alpha-D-manno-Heptose 1,7-bisphosphate <=> D-glycero-alpha-D-manno-Heptose 1-phosphate. D-glycero-alpha-D-manno-Heptose 1,7-bisphosphate + H2O <=> D-glycero-alpha-D-manno-Heptose 1-phosphate + Orthophosphate (R09771, EC 3.1.3.83). Catalysed by D-glycero-D-manno-heptose 1,7-bisphosphate phosphatase: A0256_12415.
(4) D-glycero-alpha-D-manno-Heptose 1-phosphate <=> GDP-D-glycero-alpha-D-manno-heptose. Reaction R09772. No gene is listed for this step.

UDP-GalNAcA biosynthesis, UDP-GlcNAc => UDP-GalNAcA (module M01036, partly present):
(1) UDP-N-acetyl-alpha-D-glucosamine <=> UDP-N-acetyl-2-amino-2-deoxy-D-glucuronate. UDP-N-acetyl-alpha-D-glucosamine + 2 NAD+ + H2O <=> UDP-N-acetyl-2-amino-2-deoxy-D-glucuronate + 2 NADH + 2 H+ (R00421, EC 1.1.1.136). Catalysed by UDP-N-acetyl-D-glucosamine/UDP-N-acetyl-D-galactosamine dehydrogenase: A0256_10130.
(2) UDP-N-acetyl-2-amino-2-deoxy-D-glucuronate <=> UDP-N-acetyl-D-galactosaminuronic acid. Reaction R08706. No gene is listed for this step.
(3) From the substrate of step 1: UDP-N-acetyl-alpha-D-glucosamine <=> UDP-N-acetyl-D-galactosamine. Reaction R00418. No gene is listed for this step.
(4) UDP-N-acetyl-D-galactosamine <=> UDP-N-acetyl-D-galactosaminuronic acid. UDP-N-acetyl-D-galactosamine + 2 NAD+ + H2O <=> UDP-N-acetyl-D-galactosaminuronic acid + 2 NADH + 2 H+ (R06894, EC 1.1.1.-). Catalysed by UDP-N-acetyl-D-glucosamine/UDP-N-acetyl-D-galactosamine dehydrogenase: A0256_10130.

Zeaxanthin biosynthesis, lycopene => beta-carotene => zeaxanthin (module M01045, partly present):
(1) Lycopene <=> gamma-Carotene. Reaction R05341. No gene is listed for this step.
(2) gamma-Carotene <=> beta-Carotene. Reaction R03824. No gene is listed for this step.
(3) beta-Carotene => beta-Cryptoxanthin. beta-Carotene + 2 Reduced ferredoxin + H+ + Oxygen <=> beta-Cryptoxanthin + 2 Oxidized ferredoxin + H2O (R07558, EC 1.14.15.24). Catalysed by beta-carotene 3-hydroxylase: A0256_10220.
(4) beta-Cryptoxanthin => Zeaxanthin. beta-Cryptoxanthin + 2 Reduced ferredoxin + H+ + Oxygen <=> Zeaxanthin + 2 Oxidized ferredoxin + H2O (R07559, EC 1.14.15.24). Catalysed by beta-carotene 3-hydroxylase: A0256_10220.

Further reactions:
3-Oxohexanoyl-CoA <=> Butanoyl-CoA + Acetyl-CoA. Acetyl-CoA + Butanoyl-CoA <=> CoA + 3-Oxohexanoyl-CoA (R01177, EC 2.3.1.9). Catalysed by acetyl-CoA C-acetyltransferase: A0256_17840.
Crotonoyl-CoA <=> (S)-3-Hydroxybutanoyl-CoA. (S)-3-Hydroxybutanoyl-CoA <=> Crotonoyl-CoA + H2O (R03026, EC 4.2.1.150). Catalysed by short-chain-enoyl-CoA hydratase: A0256_07180.
Acetoacetyl-CoA <=> Acetyl-CoA. 2 Acetyl-CoA <=> CoA + Acetoacetyl-CoA (R00238, EC 2.3.1.9). Catalysed by acetyl-CoA C-acetyltransferase: A0256_17840.
Delta7-Avenasterol <=> 5-Dehydroavenasterol. Delta7-Avenasterol + 2 Ferrocytochrome b5 + Oxygen + 2 H+ <=> 5-Dehydroavenasterol + 2 Ferricytochrome b5 + 2 H2O (R07486, EC 1.14.19.20). Catalysed by Delta7-sterol 5-desaturase: A0256_15850.
Episterol <=> 5-Dehydroepisterol. Episterol + 2 Ferrocytochrome b5 + Oxygen + 2 H+ <=> 5-Dehydroepisterol + 2 Ferricytochrome b5 + 2 H2O (R07491, EC 1.14.19.20). Catalysed by Delta7-sterol 5-desaturase: A0256_15850.
3-Oxopropanoate <=> 3-Hydroxypropanoate. 3-Hydroxypropanoate + NADP+ <=> 3-Oxopropanoate + NADPH + H+ (R09289, EC 1.1.1.-). Catalysed by 3-hydroxy acid dehydrogenase / malonic semialdehyde reductase: A0256_21935.
Lathosterol <=> 7-Dehydrocholesterol. Lathosterol + 2 Ferrocytochrome b5 + Oxygen + 2 H+ <=> 7-Dehydrocholesterol + 2 Ferricytochrome b5 + 2 H2O (R07215, EC 1.14.19.20). Catalysed by Delta7-sterol 5-desaturase: A0256_15850.
Catechol <=> 2-Hydroxymuconate semialdehyde. Catechol + Oxygen <=> 2-Hydroxymuconate semialdehyde (R00816, EC 1.13.11.2). Catalysed by catechol 2,3-dioxygenase: A0256_24200.
4-Methylcatechol <=> 2-Hydroxy-5-methyl-cis,cis-muconic semialdehyde. 4-Methylcatechol + Oxygen <=> 2-Hydroxy-5-methyl-cis,cis-muconic semialdehyde (R05295, EC 1.13.11.2). Catalysed by catechol 2,3-dioxygenase: A0256_24200.
(R)-3-Hydroxybutanoyl-CoA <=> Crotonoyl-CoA. (R)-3-Hydroxybutanoyl-CoA <=> Crotonoyl-CoA + H2O (R03027, EC 4.2.1.55). Catalysed by 3-hydroxybutyryl-CoA dehydratase: A0256_22815.
(2S)-Ethylmalonyl-CoA <=> (2R)-Ethylmalonyl-CoA (R09979, EC 5.1.99.1). Catalysed by methylmalonyl-CoA/ethylmalonyl-CoA epimerase: A0256_16305.
2-Oxoglutarate <=> L-Glutamate. L-Glutamate + NADP+ + H2O <=> 2-Oxoglutarate + Ammonia + NADPH + H+ (R00248, EC 1.4.1.13, 1.4.1.3). Catalysed by glutamate dehydrogenase (NAD(P)+): A0256_18005; glutamate synthase (NADPH) large chain: A0256_12420; glutamate synthase (NADPH) small chain: gltD (A0256_12425).
D-Erythrose 4-phosphate + Glycerone phosphate <=> Sedoheptulose 1,7-bisphosphate. Sedoheptulose 1,7-bisphosphate <=> Glycerone phosphate + D-Erythrose 4-phosphate (R01829, EC 4.1.2.13). Catalysed by fructose-bisphosphate aldolase, class I: A0256_19465; fructose-bisphosphate aldolase, class II: A0256_11820.
Uroporphyrinogen III <=> Precorrin 2. 2 S-Adenosyl-L-methionine + Uroporphyrinogen III <=> 2 S-Adenosyl-L-homocysteine + Precorrin 2 (R03194, EC 2.1.1.107). Catalysed by uroporphyrin-III C-methyltransferase: A0256_15320.
trans-Anhydromevalonate 5-phosphate <=> Isopentenyl phosphate. trans-Anhydromevalonate 5-phosphate <=> Isopentenyl phosphate + CO2 (R12895, EC 4.1.1.126). Catalysed by flavin prenyltransferase: A0256_16960.
5-Oxopentanoate <=> Glutarate. 5-Oxopentanoate + NAD+ + H2O <=> Glutarate + NADH + H+ (R02401, EC 1.2.1.20). Catalysed by succinate-semialdehyde dehydrogenase / glutarate-semialdehyde dehydrogenase: A0256_00625, A0256_01330.
Glutaryl-CoA <=> Crotonoyl-CoA. Glutaryl-CoA + Electron-transferring flavoprotein <=> Crotonoyl-CoA + Reduced electron-transferring flavoprotein + CO2 (R02488, EC 1.3.8.6). Catalysed by glutaryl-CoA dehydrogenase: A0256_15820.
L-2-Aminoadipate 6-semialdehyde <=> L-2-Aminoadipate (R13037). Catalysed by L-aminoadipate-semialdehyde dehydrogenase: A0256_08040.
2-Phosphoglycolate <=> Glycolate. 2-Phosphoglycolate + H2O <=> Glycolate + Orthophosphate (R01334, EC 3.1.3.18). Catalysed by phosphoglycolate phosphatase: A0256_21355, A0256_21510.
4-Amino-5-hydroxymethyl-2-methylpyrimidine diphosphate + 2-(2-Carboxy-4-methylthiazol-5-yl)ethyl phosphate <=> Thiamin monophosphate. 4-Amino-5-hydroxymethyl-2-methylpyrimidine diphosphate + 2-(2-Carboxy-4-methylthiazol-5-yl)ethyl phosphate <=> Thiamin monophosphate + Diphosphate + CO2 (R10712, EC 2.5.1.3). Catalysed by thiamine-phosphate pyrophosphorylase: A0256_04990.
Thiamin monophosphate <=> Thiamin diphosphate. ATP + Thiamin monophosphate <=> ADP + Thiamin diphosphate (R00617, EC 2.7.4.16). Catalysed by thiamine-monophosphate kinase: A0256_05725.
Demethylmenaquinol <=> Menaquinol. Demethylmenaquinol + S-Adenosyl-L-methionine <=> Menaquinol + S-Adenosyl-L-homocysteine (R09736, EC 2.1.1.163). Catalysed by demethylmenaquinone methyltransferase / 2-methoxy-6-polyprenyl-1,4-benzoquinol methylase: A0256_21925.
4-Hydroxybenzoate + all-trans-Polyprenyl diphosphate <=> 4-Hydroxy-3-polyprenylbenzoate. all-trans-Polyprenyl diphosphate + 4-Hydroxybenzoate <=> 4-Hydroxy-3-polyprenylbenzoate + Diphosphate (R05000, EC 2.5.1.39). Catalysed by 4-hydroxybenzoate polyprenyltransferase: A0256_24210.
4-Hydroxy-3-polyprenylbenzoate <=> 2-Polyprenylphenol. 2-Polyprenylphenol + CO2 <=> 4-Hydroxy-3-polyprenylbenzoate (R04985, EC 4.1.1.98). Catalysed by 4-hydroxy-3-polyprenylbenzoate decarboxylase: A0256_10755; flavin prenyltransferase: A0256_16960.
2-Methoxy-6-all-trans-polyprenyl-1,4-benzoquinol <=> 5-Methoxy-2-methyl-3-(all-trans-polyprenyl)benzene-1,4-diol. S-Adenosyl-L-methionine + 2-Methoxy-6-all-trans-polyprenyl-1,4-benzoquinol <=> S-Adenosyl-L-homocysteine + 5-Methoxy-2-methyl-3-(all-trans-polyprenyl)benzene-1,4-diol (R09737, EC 2.1.1.201). Catalysed by demethylmenaquinone methyltransferase / 2-methoxy-6-polyprenyl-1,4-benzoquinol methylase: A0256_21925.
UDP-glucose <=> UDP-glucuronate. UDP-glucose + H2O + 2 NAD+ <=> UDP-glucuronate + 2 NADH + 2 H+ (R00286, EC 1.1.1.22). Catalysed by UDPglucose 6-dehydrogenase: A0256_19840, A0256_22665.
D-Xylulose <=> D-Xylulose 5-phosphate. ATP + D-Xylulose <=> ADP + D-Xylulose 5-phosphate (R01639, EC 2.7.1.17). Catalysed by xylulokinase: A0256_04825, A0256_16545.
Cob(II)yrinate a,c diamide <=> Adenosyl cobyrinate a,c diamide. 2 ATP + 2 Cob(II)yrinate a,c diamide + [Reduced NADPH---hemoprotein reductase] <=> 2 Triphosphate + 2 Adenosyl cobyrinate a,c diamide + [Oxidized NADPH---hemoprotein reductase] (R12184, EC 2.5.1.17). Catalysed by cob(I)alamin adenosyltransferase: A0256_12130.
4-Methylbenzyl alcohol <=> p-Tolualdehyde. 4-Methylbenzyl alcohol + NAD+ <=> p-Tolualdehyde + NADH + H+ (R05282, EC 1.1.1.90). Catalysed by aryl-alcohol dehydrogenase: A0256_14115.
2-Methylbenzyl alcohol <=> 2-Methylbenzaldehyde. 2-Methylbenzyl alcohol + NAD+ <=> 2-Methylbenzaldehyde + NADH + H+ (R05348, EC 1.1.1.90). Catalysed by aryl-alcohol dehydrogenase: A0256_14115.
3-Methylbenzyl alcohol <=> 3-Methylbenzaldehyde. 3-Methylbenzyl alcohol + NAD+ <=> 3-Methylbenzaldehyde + NADH + H+ (R05347, EC 1.1.1.90). Catalysed by aryl-alcohol dehydrogenase: A0256_14115.
(GlcA)2 (GlcNAc)2 (S)2 <=> (GlcA)2 (GlcNAc)1 (S)2. G13038 + H2O <=> G13039 + N-Acetyl-D-glucosamine (R07816, EC 3.2.1.50). Catalysed by alpha-N-acetylglucosaminidase: A0256_13065.
Phenylacetic acid <=> Phenylacetyl-CoA. ATP + Phenylacetic acid + CoA <=> AMP + Diphosphate + Phenylacetyl-CoA (R02539, EC 6.2.1.30). Catalysed by phenylacetate-CoA ligase: A0256_07470.
Phenylacetyl-CoA <=> 2-(1,2-Epoxy-1,2-dihydrophenyl)acetyl-CoA. Phenylacetyl-CoA + Oxygen + NADPH + H+ <=> 2-(1,2-Epoxy-1,2-dihydrophenyl)acetyl-CoA + H2O + NADP+ (R09838, EC 1.14.13.149). Catalysed by ring-1,2-phenylacetyl-CoA epoxidase subunit PaaE: A0256_16605.
(3S)-3-Hydroxyadipyl-CoA <=> 3-Oxoadipyl-CoA. (3S)-3-Hydroxyadipyl-CoA + NAD+ <=> 3-Oxoadipyl-CoA + NADH + H+ (R06941, EC 1.1.1.157). Catalysed by 3-hydroxybutyryl-CoA dehydrogenase: A0256_15840.
Coproporphyrin III <=> Fe-coproporphyrin III. Fe-coproporphyrin III + 2 H+ <=> Coproporphyrin III + Fe2+ (R11329, EC 4.99.1.9). Catalysed by protoporphyrin/coproporphyrin ferrochelatase: A0256_02295.
L-Tryptophan <=> L-Formylkynurenine. L-Tryptophan + Oxygen <=> L-Formylkynurenine (R00678, EC 1.13.11.11). Catalysed by tryptophan 2,3-dioxygenase: A0256_08135.
3-Hydroxy-L-kynurenine <=> 3-Hydroxyanthranilate. 3-Hydroxy-L-kynurenine + H2O <=> 3-Hydroxyanthranilate + L-Alanine (R02668, EC 3.7.1.3). Catalysed by kynureninase: A0256_18795.
(Z)-But-2-ene-1,2,3-tricarboxylate <=> (2S,3R)-3-Hydroxybutane-1,2,3-tricarboxylate. (2S,3R)-3-Hydroxybutane-1,2,3-tricarboxylate <=> (Z)-But-2-ene-1,2,3-tricarboxylate + H2O (R04425, EC 4.2.1.99). Catalysed by aconitate hydratase A / 2-methylisocitrate dehydratase: A0256_08515.
L-Leucine <=> 4-Methyl-2-oxopentanoate. L-Leucine + 2-Oxoglutarate <=> 4-Methyl-2-oxopentanoate + L-Glutamate (R01090, EC 2.6.1.42). Catalysed by branched-chain amino acid aminotransferase: A0256_08130, A0256_21595.
4-Methyl-2-oxopentanoate + Thiamin diphosphate <=> 3-Methyl-1-hydroxybutyl-ThPP + CO2 (R07601, EC 1.2.4.4). Catalysed by 2-oxoisovalerate dehydrogenase E1 component: A0256_05320.
3-Methyl-1-hydroxybutyl-ThPP + Enzyme N6-(lipoyl)lysine <=> [Dihydrolipoyllysine-residue (2-methylpropanoyl)transferase] S-(3-methylbutanoyl)dihydrolipoyllysine + Thiamin diphosphate (R07602, EC 1.2.4.4). Catalysed by 2-oxoisovalerate dehydrogenase E1 component: A0256_05320.
3-Methylcrotonyl-CoA <=> 3-Methylglutaconyl-CoA. ATP + 3-Methylcrotonyl-CoA + HCO3- <=> ADP + Orthophosphate + 3-Methylglutaconyl-CoA (R04138, EC 6.4.1.4). Catalysed by 3-methylcrotonyl-CoA carboxylase beta subunit: A0256_15665.
(S)-3-Hydroxy-3-methylglutaryl-CoA <=> Acetoacetate. (S)-3-Hydroxy-3-methylglutaryl-CoA <=> Acetyl-CoA + Acetoacetate (R01360, EC 4.1.3.4). Catalysed by hydroxymethylglutaryl-CoA lyase: A0256_11835.
L-Galactose <=> L-Galactono-1,4-lactone. L-Galactose + NAD+ <=> L-Galactono-1,4-lactone + NADH + H+ (R07675, EC 1.1.1.122). Catalysed by D-threo-aldose 1-dehydrogenase: A0256_13025.
Oxaloacetate <=> L-Aspartate. L-Aspartate + 2-Oxoglutarate <=> Oxaloacetate + L-Glutamate (R00355, EC 2.6.1.1). Catalysed by aspartate aminotransferase: A0256_02915, A0256_15025, A0256_19470.
Anthraniloyl-CoA <=> 2-Methylquinolin-4-ol. Anthraniloyl-CoA + 2 Malonyl-CoA <=> 2-Methylquinolin-4-ol + 3 CO2 + 3 CoA (R12049, EC 2.3.1.-). Catalysed by acyl carrier protein: A0256_02835, A0256_07500, A0256_07555, A0256_22820.
Indoleglycerol phosphate <=> Indole. Indoleglycerol phosphate <=> Indole + D-Glyceraldehyde 3-phosphate (R02340, EC 4.2.1.20). Catalysed by tryptophan synthase alpha chain: A0256_18780; tryptophan synthase beta chain: A0256_18485.
Acetate <=> Acetyl phosphate. ATP + Acetate <=> ADP + Acetyl phosphate (R00315, EC 2.7.2.1). Catalysed by acetate kinase: A0256_22305.
L-Gulonate <=> L-Gulono-1,4-lactone. L-Gulono-1,4-lactone + H2O <=> L-Gulonate (R02933, EC 3.1.1.17). Catalysed by gluconolactonase: A0256_19130.
5,10-Methylenetetrahydrofolate <=> 5-Methyltetrahydrofolate. 5-Methyltetrahydrofolate + NAD+ <=> 5,10-Methylenetetrahydrofolate + NADH + H+ (R07168, EC 1.5.1.54). Catalysed by methylenetetrahydrofolate reductase (NADH): A0256_08030.
2-Oxo-3-hydroxy-4-phosphobutanoate <=> O-Phospho-4-hydroxy-L-threonine. O-Phospho-4-hydroxy-L-threonine + 2-Oxoglutarate <=> 2-Oxo-3-hydroxy-4-phosphobutanoate + L-Glutamate (R05085, EC 2.6.1.52). Catalysed by phosphoserine aminotransferase: A0256_17195.
3-Amino-2-oxopropyl phosphate <=> Pyridoxine phosphate. 3-Amino-2-oxopropyl phosphate + 1-Deoxy-D-xylulose 5-phosphate <=> Pyridoxine phosphate + Orthophosphate + 2 H2O (R05838, EC 2.6.99.2). Catalysed by pyridoxine 5-phosphate synthase: A0256_09155.
Pyridoxine phosphate <=> Pyridoxal phosphate. Pyridoxine phosphate + Oxygen <=> Hydrogen peroxide + Pyridoxal phosphate (R00278, EC 1.4.3.5). Catalysed by pyridoxamine 5'-phosphate oxidase: A0256_18290.
Thiamin monophosphate <=> Thiamine. Thiamin monophosphate + H2O <=> Thiamine + Orthophosphate (R02135, EC 3.1.3.1). Catalysed by alkaline phosphatase: A0256_16930.
N-Formimino-L-glutamate <=> L-Glutamate. N-Formimino-L-glutamate + H2O <=> L-Glutamate + Formamide (R02285, EC 3.5.3.8). Catalysed by formiminoglutamase: A0256_08170.
L-Threonine <=> 2-Oxobutanoate. L-Threonine <=> 2-Oxobutanoate + Ammonia (R00996, EC 4.3.1.19). Catalysed by threonine dehydratase: A0256_10280.
(Gal)1 (GlcNAc)2 (S)1 <=> (Gal)1 (GlcNAc)1 (S)1. G13074 + H2O <=> G01391 + N-Acetyl-D-glucosamine (R07809, EC 3.2.1.52). Catalysed by hexosaminidase: A0256_06510, A0256_07830, A0256_18280, A0256_20220.
(Gal)1 (GlcNAc)2 (S)2 <=> (Gal)1 (GlcNAc)1 (S)1. G13073 + H2O <=> G01391 + N-Acetyl-D-glucosamine 6-sulfate (R07810, EC 3.2.1.52). Catalysed by hexosaminidase: A0256_06510, A0256_07830, A0256_18280, A0256_20220.
7,8-Dihydroneopterin 3'-triphosphate <=> 6-Pyruvoyltetrahydropterin. 7,8-Dihydroneopterin 3'-triphosphate <=> 6-Pyruvoyltetrahydropterin + Triphosphate (R04286, EC 4.2.3.12). Catalysed by 6-pyruvoyltetrahydropterin/6-carboxytetrahydropterin synthase: A0256_04255.
L-Serine <=> O-Acetyl-L-serine. L-Serine + Acetyl-CoA <=> O-Acetyl-L-serine + CoA (R00586, EC 2.3.1.30). Catalysed by serine O-acetyltransferase: A0256_03865.
N-Acetyl-D-mannosamine 6-phosphate <=> N-Acetylneuraminate 9-phosphate. N-Acetylneuraminate 9-phosphate + Orthophosphate <=> N-Acetyl-D-mannosamine 6-phosphate + Phosphoenolpyruvate + H2O (R04435, EC 2.5.1.56). Catalysed by N-acetylneuraminate synthase: A0256_06345.
Ammonia <=> L-Glutamine. ATP + L-Glutamate + Ammonia <=> ADP + Orthophosphate + L-Glutamine (R00253, EC 6.3.1.2). Catalysed by glutamine synthetase: A0256_16440, A0256_16450, A0256_18400.
Phosphoenolpyruvate <=> (2R)-O-Phospho-3-sulfolactate. (2R)-O-Phospho-3-sulfolactate <=> Sulfite + Phosphoenolpyruvate (R07476, EC 4.4.1.19). Catalysed by phosphosulfolactate synthase: A0256_08050.
(2R)-O-Phospho-3-sulfolactate <=> (2R)-3-Sulfolactate. (2R)-O-Phospho-3-sulfolactate + H2O <=> (2R)-3-Sulfolactate + Orthophosphate (R05789, EC 3.1.3.71). Catalysed by 2-phosphosulfolactate phosphatase: A0256_06045.
3-(4-Hydroxyphenyl)pyruvate <=> Homogentisate. 3-(4-Hydroxyphenyl)pyruvate + Oxygen <=> Homogentisate + CO2 (R02521, EC 1.13.11.27). Catalysed by 4-hydroxyphenylpyruvate dioxygenase: A0256_11245.
Homogentisate <=> 4-Maleylacetoacetate. Homogentisate + Oxygen <=> 4-Maleylacetoacetate (R02519, EC 1.13.11.5). Catalysed by homogentisate 1,2-dioxygenase: A0256_11250.
L-Ribulose 5-phosphate <=> D-Xylulose 5-phosphate (R05850, EC 5.1.3.4). Catalysed by L-ribulose-5-phosphate 4-epimerase: araD (A0256_12985).
4'-Dephosphorylated 1-PEtN-KDO-lipid A <=> H. pylori KDO-lipid A. 4'-Dephosphorylated 1-PEtN-KDO-lipid A + H2O <=> H. pylori KDO-lipid A + (R)-3-(Tetradecanoyloxy)hexadecanoic acid (R12204, EC 3.1.1.-). Catalysed by lipid A 3-O-deacylase: A0256_21775.
L-Serine <=> Pyruvate. L-Serine <=> Pyruvate + Ammonia (R00220, EC 4.3.1.17, 4.3.1.19). Catalysed by L-serine dehydratase: A0256_03840; threonine dehydratase: A0256_10280.
8-Amino-7-(carboxyamino)nonanoate <=> Dethiobiotin. 8-Amino-7-(carboxyamino)nonanoate + ATP <=> Dethiobiotin + ADP + Orthophosphate (R12934, EC 6.3.3.3). Catalysed by dethiobiotin synthetase: A0256_15860.
L-Glutamate + L-Cysteine <=> gamma-L-Glutamyl-L-cysteine. ATP + L-Glutamate + L-Cysteine <=> ADP + Orthophosphate + gamma-L-Glutamyl-L-cysteine (R00894, EC 6.3.2.2). Catalysed by glutamate---cysteine ligase / carboxylate-amine ligase: A0256_01915.
L-Histidine <=> Hercynine. L-Histidine + 3 S-Adenosyl-L-methionine + H+ <=> Hercynine + 3 S-Adenosyl-L-homocysteine (R01169, EC 2.1.1.44). Catalysed by L-histidine Nalpha-methyltransferase: A0256_07290.
Decaprenol phosphate + UDP-N-acetyl-D-glucosamine <=> GlcNAc-pyrophosphoryldecaprenol. UDP-N-acetyl-D-glucosamine + Decaprenol phosphate <=> UMP + GlcNAc-pyrophosphoryldecaprenol (R12075, EC 2.7.8.35). Catalysed by UDP-GlcNAc:undecaprenyl-phosphate/decaprenyl-phosphate GlcNAc-1-phosphate transferase: A0256_00785, A0256_10625, A0256_13930.
1D-myo-Inositol 3-phosphate <=> myo-Inositol. 1D-myo-Inositol 3-phosphate + H2O <=> myo-Inositol + Orthophosphate (R01187, EC 3.1.3.25). Catalysed by myo-inositol-1(or 4)-monophosphatase: A0256_16980.
L-Arginine <=> Agmatine. L-Arginine <=> Agmatine + CO2 (R00566, EC 4.1.1.19). Catalysed by arginine decarboxylase: A0256_15330.
N-Acetylputrescine <=> N4-Acetylaminobutanal. N-Acetylputrescine + H2O + Oxygen <=> N4-Acetylaminobutanal + Ammonia + Hydrogen peroxide (R04025, EC 1.4.3.4). Catalysed by monoamine oxidase: A0256_14790.
1-Acyl-sn-glycerol 3-phosphate <=> Phosphatidate. Phosphatidate + CoA <=> 1-Acyl-sn-glycerol 3-phosphate + Acyl-CoA (R02241, EC 2.3.1.51). Catalysed by 1-acyl-sn-glycerol-3-phosphate acyltransferase: A0256_06705, A0256_12070.
(S)-1-Pyrroline-5-carboxylate <=> L-Proline. L-Proline + NAD+ <=> (S)-1-Pyrroline-5-carboxylate + NADH + H+ (R01248, EC 1.5.1.2). Catalysed by pyrroline-5-carboxylate reductase: A0256_15710.
4-Amino-5-hydroxymethyl-2-methylpyrimidine diphosphate + 4-Methyl-5-(2-phosphooxyethyl)thiazole <=> Thiamin monophosphate. 4-Amino-5-hydroxymethyl-2-methylpyrimidine diphosphate + 4-Methyl-5-(2-phosphooxyethyl)thiazole <=> Diphosphate + Thiamin monophosphate (R03223, EC 2.5.1.3). Catalysed by thiamine-phosphate pyrophosphorylase: A0256_04990.
alpha-Carotene <=> Zeinoxanthin. alpha-Carotene + 2 Reduced ferredoxin + H+ + Oxygen <=> Zeinoxanthin + 2 Oxidized ferredoxin + H2O (R07530, EC 1.14.15.24). Catalysed by beta-carotene 3-hydroxylase: A0256_10220.
1,6-Anhydro-N-acetyl-beta-muramate <=> N-Acetylmuramic acid 6-phosphate. ATP + 1,6-Anhydro-N-acetyl-beta-muramate + H2O <=> ADP + N-Acetylmuramic acid 6-phosphate (R12755, EC 2.7.1.170). Catalysed by anhydro-N-acetylmuramic acid kinase: A0256_04755.
Phenylpyruvate <=> L-Phenylalanine. L-Phenylalanine + 2-Oxoglutarate <=> Phenylpyruvate + L-Glutamate (R00694, EC 2.6.1.1, 2.6.1.9). Catalysed by aspartate aminotransferase: A0256_02915, A0256_15025, A0256_19470; histidinol-phosphate aminotransferase: A0256_12395, A0256_14795.
Succinate semialdehyde <=> Succinate. Succinate semialdehyde + NAD+ + H2O <=> Succinate + NADH + H+ (R00713, EC 1.2.1.16). Catalysed by succinate-semialdehyde dehydrogenase / glutarate-semialdehyde dehydrogenase: A0256_00625, A0256_01330.
Succinate semialdehyde <=> Succinate. Succinate semialdehyde + NADP+ + H2O <=> Succinate + NADPH + H+ (R00714, EC 1.2.1.16, 1.2.1.79). Catalysed by succinate-semialdehyde dehydrogenase / glutarate-semialdehyde dehydrogenase: A0256_00625, A0256_01330.
alpha-D-Glucose 6-phosphate <=> D-Glucose 1-phosphate. D-Glucose 1-phosphate <=> alpha-D-Glucose 6-phosphate (R00959, EC 5.4.2.2). Catalysed by phosphoglucomutase: A0256_23870.
Benzyl alcohol <=> Benzaldehyde. Benzyl alcohol + NAD+ <=> Benzaldehyde + NADH + H+ (R01763, EC 1.1.1.90). Catalysed by aryl-alcohol dehydrogenase: A0256_14115.
N-Acetyl-D-mannosamine <=> N-Acetylneuraminate. N-Acetylneuraminate + Orthophosphate <=> N-Acetyl-D-mannosamine + Phosphoenolpyruvate + H2O (R01804, EC 2.5.1.56). Catalysed by N-acetylneuraminate synthase: A0256_06345.
myo-Inositol <=> D-Glucuronate. myo-Inositol + Oxygen <=> D-Glucuronate + H2O (R01184, EC 1.13.99.1). Catalysed by inositol oxygenase: A0256_13015.
Hexadecanoic acid <=> Palmitoyl-CoA. ATP + Hexadecanoic acid + CoA <=> AMP + Palmitoyl-CoA + Diphosphate (R01280, EC 6.2.1.3). Catalysed by long-chain-fatty-acid---CoA ligase: A0256_16285.
Ubiquinone + NADH + H+ => Ubiquinol + NAD+. Ubiquinone + NADH + H+ + 4 H+ <=> Ubiquinol + NAD+ + 4 H+ (R11945, EC 7.1.1.2). Catalysed by NADH-quinone oxidoreductase subunit A: A0256_18185; NADH-quinone oxidoreductase subunit B: A0256_06775; NADH-quinone oxidoreductase subunit C: A0256_06780, A0256_18295; NADH-quinone oxidoreductase subunit D: A0256_06785, A0256_18300; NADH-quinone oxidoreductase subunit E: A0256_06790; NADH-quinone oxidoreductase subunit F: A0256_06795; NADH-quinone oxidoreductase subunit G: A0256_06805; NADH-quinone oxidoreductase subunit H: A0256_06810, A0256_21870; NADH-quinone oxidoreductase subunit I: A0256_06815, A0256_21865; NADH-quinone oxidoreductase subunit J: A0256_06820; NADH-quinone oxidoreductase subunit K: A0256_06825; NADH-quinone oxidoreductase subunit L: A0256_06830, A0256_21845; NADH-quinone oxidoreductase subunit M: A0256_06835, A0256_21840; NADH-quinone oxidoreductase subunit N: A0256_06840, A0256_21830; NADH dehydrogenase (ubiquinone) Fe-S protein 7: A0256_18180; NAD(P)H-quinone oxidoreductase subunit 4L: A0256_21855.
D-Ribose 5-phosphate <=> 5-Phospho-alpha-D-ribose 1-diphosphate. ATP + D-Ribose 5-phosphate <=> AMP + 5-Phospho-alpha-D-ribose 1-diphosphate (R01049, EC 2.7.6.1). Catalysed by ribose-phosphate pyrophosphokinase: A0256_09890, A0256_22625.
Plastoquinol + Oxidized plastocyanin => Plastoquinone + Reduced plastocyanin. Plastoquinol + 2 Oxidized plastocyanin + 2 H+ <=> Plastoquinone + 2 Reduced plastocyanin + 4 H+ (R03817, EC 7.1.1.6). Catalysed by cytochrome b6-f complex iron-sulfur subunit: A0256_02455, A0256_09660.
2-Oxoadipate <=> Glutaryl-CoA. 2-Oxoadipate + CoA + NAD+ <=> Glutaryl-CoA + CO2 + NADH + H+ (R01933, EC 1.2.1.-). Catalysed by dihydrolipoyl dehydrogenase: A0256_10215, A0256_18430; 2-oxoglutarate dehydrogenase E2 component (dihydrolipoamide succinyltransferase): A0256_19245, A0256_24330.
Malonyl-[acyl-carrier protein] + Hexadecanoyl-[acp] <=> 3-Oxostearoyl-[acp]. Hexadecanoyl-[acp] + Malonyl-[acyl-carrier protein] <=> 3-Oxostearoyl-[acp] + Acyl-carrier protein + CO2 (R07762, EC 2.3.1.179, 2.3.1.41). Catalysed by 3-oxoacyl-[acyl-carrier-protein] synthase I: A0256_07480; 3-oxoacyl-[acyl-carrier-protein] synthase II: A0256_02840, A0256_07490, A0256_07550, A0256_14945.
3-Oxostearoyl-[acp] <=> (3R)-3-Hydroxyoctadecanoyl-[acyl-carrier protein]. 3-Oxostearoyl-[acp] + NADPH + H+ <=> (3R)-3-Hydroxyoctadecanoyl-[acyl-carrier protein] + NADP+ (R07763, EC 1.1.1.100). Catalysed by 3-oxoacyl-[acyl-carrier protein] reductase: A0256_00830, A0256_02790, A0256_10860, A0256_22195, A0256_23815, A0256_23885.
(3R)-3-Hydroxyoctadecanoyl-[acyl-carrier protein] <=> (2E)-Octadecenoyl-[acp]. (3R)-3-Hydroxyoctadecanoyl-[acyl-carrier protein] <=> (2E)-Octadecenoyl-[acp] + H2O (R07764, EC 2.3.1.-, 4.2.1.-). Catalysed by 3-hydroxyacyl-[acyl-carrier-protein] dehydratase: A0256_07545, A0256_23825.
(2E)-Octadecenoyl-[acp] <=> Octadecanoyl-[acyl-carrier protein]. (2E)-Octadecenoyl-[acp] + NADH + H+ <=> Octadecanoyl-[acyl-carrier protein] + NAD+ (R07765, EC 1.3.1.9). Catalysed by enoyl-[acyl-carrier protein] reductase I: A0256_02380.
Retinol <=> Retinal. Retinol + NAD+ <=> Retinal + NADH + H+ (R02124, EC 1.1.1.1). Catalysed by S-(hydroxymethyl)glutathione dehydrogenase / alcohol dehydrogenase: A0256_18685; alcohol dehydrogenase, propanol-preferring: A0256_20065.
Links beta-Carotene and Zeaxanthin. beta-Carotene + 4 Reduced ferredoxin + 2 H+ + 2 Oxygen <=> Zeaxanthin + 4 Oxidized ferredoxin + 2 H2O (R09747, EC 1.14.15.24). Catalysed by beta-carotene 3-hydroxylase: A0256_10220.
Zeaxanthin <=> Adonixanthin. Zeaxanthin + 2 Reduced acceptor + 2 Oxygen <=> Adonixanthin + 2 Acceptor + 3 H2O (R07571, EC 1.14.99.64). Catalysed by beta-carotene/zeaxanthin 4-ketolase: A0256_02290.
Adonixanthin <=> Astaxanthin. Adonixanthin + 2 Reduced acceptor + 2 Oxygen <=> Astaxanthin + 2 Acceptor + 3 H2O (R07573, EC 1.14.99.64). Catalysed by beta-carotene/zeaxanthin 4-ketolase: A0256_02290.
CoA <=> Acyl-carrier protein. CoA + Apo-[acyl-carrier protein] <=> Adenosine 3',5'-bisphosphate + Acyl-carrier protein (R01625, EC 2.7.8.7, 2.7.8.-). Catalysed by holo-[acyl-carrier protein] synthase: A0256_23805; 4'-phosphopantetheinyl transferase: A0256_03580, A0256_20590.
Hexadecanoyl-[acp] <=> Hexadecenoyl-[acyl-carrier protein]. Hexadecanoyl-[acp] + 2 Reduced ferredoxin + Oxygen + 2 H+ <=> Hexadecenoyl-[acyl-carrier protein] + 2 Oxidized ferredoxin + 2 H2O (R08161, EC 1.14.19.2). Catalysed by acyl-[acyl-carrier protein] desaturase: A0256_03930.
Acetoacetyl-CoA <=> Acetoacetate. Succinyl-CoA + Acetoacetate <=> Succinate + Acetoacetyl-CoA (R00410, EC 2.8.3.5). Catalysed by 3-oxoacid CoA-transferase subunit A: A0256_17180; 3-oxoacid CoA-transferase subunit B: A0256_17185.
Acetoacetyl-CoA <=> (S)-3-Hydroxybutanoyl-CoA. (S)-3-Hydroxybutanoyl-CoA + NADP+ <=> Acetoacetyl-CoA + NADPH + H+ (R01976, EC 1.1.1.157). Catalysed by 3-hydroxybutyryl-CoA dehydrogenase: A0256_15840.
Episterol <=> 5,7,24(28)-Ergostatrienol. Episterol + 2 Ferrocytochrome b5 + Oxygen + 2 H+ <=> 5,7,24(28)-Ergostatrienol + 2 Ferricytochrome b5 + 2 H2O (R07505). Catalysed by Delta7-sterol 5-desaturase: A0256_15850.
L-Glutamate <=> L-Glutamine. L-Glutamine + H2O <=> L-Glutamate + Ammonia (R00256, EC 3.5.1.2, 6.3.5.5). Catalysed by carbamoyl-phosphate synthase large subunit: A0256_06075, A0256_20445; carbamoyl-phosphate synthase small subunit: A0256_24005; phosphoribosylformylglycinamidine synthase subunit PurQ / glutaminase: A0256_03115.
2-Oxoglutaramate <=> 2-Oxoglutarate. 2-Oxoglutaramate + H2O <=> 2-Oxoglutarate + Ammonia (R00269, EC 3.5.1.3). Catalysed by omega-amidase: A0256_19000.
L-Glutamate <=> D-Glutamate (R00260, EC 5.1.1.3). Catalysed by glutamate racemase: A0256_21875; alanine/glutamate racemase: A0256_13485.
2-Oxoglutarate <=> L-Glutamate. 2 L-Glutamate + NADP+ <=> L-Glutamine + 2-Oxoglutarate + NADPH + H+ (R00114, EC 1.4.1.13). Catalysed by glutamate synthase (NADPH) large chain: A0256_12420; glutamate synthase (NADPH) small chain: gltD.
L-Glutamate <=> (S)-1-Pyrroline-5-carboxylate. (S)-1-Pyrroline-5-carboxylate + NAD+ + 2 H2O <=> L-Glutamate + NADH + H+ (R00707, EC 1.2.1.88). Catalysed by 1-pyrroline-5-carboxylate dehydrogenase: A0256_11115.
2-Oxoglutarate <=> L-Glutamate. L-Glutamate + NAD+ + H2O <=> 2-Oxoglutarate + Ammonia + NADH + H+ (R00243, EC 1.4.1.3). Catalysed by glutamate dehydrogenase (NAD(P)+): A0256_18005.
(4R)-4-Hydroxy-2-oxoglutarate <=> L-erythro-4-Hydroxyglutamate. L-erythro-4-Hydroxyglutamate + 2-Oxoglutarate <=> (4R)-4-Hydroxy-2-oxoglutarate + L-Glutamate (R05052, EC 2.6.1.1). Catalysed by aspartate aminotransferase: A0256_02915, A0256_15025, A0256_19470.
L-erythro-4-Hydroxyglutamate <=> L-1-Pyrroline-3-hydroxy-5-carboxylate. L-1-Pyrroline-3-hydroxy-5-carboxylate + NAD+ + 2 H2O <=> L-erythro-4-Hydroxyglutamate + NADH + H+ (R04444, EC 1.2.1.88). Catalysed by 1-pyrroline-5-carboxylate dehydrogenase: A0256_11115.
L-erythro-4-Hydroxyglutamate <=> L-1-Pyrroline-3-hydroxy-5-carboxylate. L-1-Pyrroline-3-hydroxy-5-carboxylate + NADP+ + 2 H2O <=> L-erythro-4-Hydroxyglutamate + NADPH + H+ (R04445, EC 1.2.1.88). Catalysed by 1-pyrroline-5-carboxylate dehydrogenase: A0256_11115.
L-erythro-4-Hydroxyglutamate <=> L-4-Hydroxyglutamate semialdehyde. L-erythro-4-Hydroxyglutamate + NADH + H+ <=> L-4-Hydroxyglutamate semialdehyde + NAD+ + H2O (R05051, EC 1.2.1.88). Catalysed by 1-pyrroline-5-carboxylate dehydrogenase: A0256_11115.
Hydroxypyruvate <=> 2-Hydroxy-3-oxopropanoate (R01394, EC 5.3.1.22). Catalysed by hydroxypyruvate isomerase: A0256_12640, A0256_16485.
Glycine <=> L-2-Amino-3-oxobutanoic acid. Acetyl-CoA + Glycine <=> CoA + L-2-Amino-3-oxobutanoic acid (R00371, EC 2.3.1.29). Catalysed by glycine C-acetyltransferase: A0256_08095, A0256_10740.
Glycine <=> L-Threonine. L-Threonine <=> Glycine + Acetaldehyde (R00751, EC 4.1.2.48). Catalysed by threonine aldolase: A0256_18850.
Acetaldehyde <=> Acetate. Acetaldehyde + NADP+ + H2O <=> Acetate + NADPH + H+ (R00711, EC 1.2.1.-). Catalysed by aldehyde dehydrogenase: A0256_17310.
alpha-D-Ribose 1,2-cyclic phosphate 5-phosphate <=> D-Ribose 1,5-bisphosphate. alpha-D-Ribose 1,2-cyclic phosphate 5-phosphate + H2O <=> D-Ribose 1,5-bisphosphate (R10205, EC 3.1.4.55). Catalysed by phosphoribosyl 1,2-cyclic phosphate phosphodiesterase: A0256_21205.
Acetyl phosphate <=> Acetate. Acetyl phosphate + H2O <=> Acetate + Orthophosphate (R00317, EC 3.6.1.7). Catalysed by acylphosphatase: A0256_03690.
Pyruvate <=> Acetyl-CoA. Pyruvate + CoA + NAD+ <=> Acetyl-CoA + CO2 + NADH + H+ (R00209, EC 1.2.1.104). Catalysed by pyruvate dehydrogenase E1 component subunit alpha: A0256_04015; pyruvate dehydrogenase E1 component subunit beta: A0256_04720; dihydrolipoyl dehydrogenase: A0256_10215, A0256_18430; pyruvate dehydrogenase E2 component (dihydrolipoyllysine-residue acetyltransferase): A0256_04020.
Pyruvate <=> (R)-Lactate. (R)-Lactate + NAD+ <=> Pyruvate + NADH + H+ (R00704, EC 1.1.1.28). Catalysed by D-lactate dehydrogenase: A0256_13315, A0256_20075.
Pyruvate <=> L-Cysteine. L-Cysteine + H2O <=> Hydrogen sulfide + Pyruvate + Ammonia (R00782, EC 4.4.1.1). Catalysed by cystathionine gamma-lyase: A0256_13815.
L-Cystine <=> Thiocysteine. L-Cystine + H2O <=> Pyruvate + Ammonia + Thiocysteine (R02408, EC 4.4.1.1). Catalysed by cystathionine gamma-lyase: A0256_13815.
L-Cysteate <=> 3-Sulfopyruvate. L-Cysteate + 2-Oxoglutarate <=> 3-Sulfopyruvate + L-Glutamate (R02433, EC 2.6.1.1). Catalysed by aspartate aminotransferase: A0256_02915, A0256_15025, A0256_19470.
D-Alanine <=> D-Alanyl-D-alanine. ATP + 2 D-Alanine <=> ADP + Orthophosphate + D-Alanyl-D-alanine (R01150, EC 6.3.2.4). Catalysed by D-alanine-D-alanine ligase: A0256_13745.
Pyruvate <=> Mercaptopyruvate. Mercaptopyruvate + Thioredoxin <=> Hydrogen sulfide + Pyruvate + Thioredoxin disulfide (R03105, EC 2.8.1.2). Catalysed by thiosulfate/3-mercaptopyruvate sulfurtransferase: A0256_02690.
Pyruvate <=> Acetate. Pyruvate + Ubiquinone + H2O <=> Acetate + Ubiquinol + CO2 (R03145, EC 1.2.5.1). Catalysed by pyruvate dehydrogenase (quinone): A0256_09430.
3-Sulfinylpyruvate <=> 3-Sulfino-L-alanine. 3-Sulfino-L-alanine + 2-Oxoglutarate <=> 3-Sulfinylpyruvate + L-Glutamate (R02619, EC 2.6.1.1). Catalysed by aspartate aminotransferase: A0256_02915, A0256_15025, A0256_19470.
L-Cysteine + [Enzyme]-cysteine <=> [Enzyme]-S-sulfanylcysteine. [Enzyme]-cysteine + L-Cysteine <=> [Enzyme]-S-sulfanylcysteine + L-Alanine (R07460, EC 2.8.1.7). Catalysed by cysteine desulfurase: A0256_11800, A0256_16300, A0256_19005.
Mercaptopyruvate <=> L-Cysteine. L-Cysteine + 2-Oxoglutarate <=> Mercaptopyruvate + Glutamate (R00896, EC 2.6.1.1). Catalysed by aspartate aminotransferase: A0256_02915, A0256_15025, A0256_19470.
Phosphoenolpyruvate <=> Pyruvate. Nucleoside triphosphate + Pyruvate <=> NDP + Phosphoenolpyruvate (R02320, EC 2.7.1.40). Catalysed by pyruvate kinase: A0256_02825.
Oxaloacetate <=> L-Aspartate. L-Aspartate + H2O + Oxygen <=> Oxaloacetate + Ammonia + Hydrogen peroxide (R00357, EC 1.4.3.16). Catalysed by L-aspartate oxidase: A0256_05745.
2-Oxoglutarate <=> Succinyl-CoA. 2-Oxoglutarate + CoA + NAD+ <=> Succinyl-CoA + CO2 + NADH + H+ (R08549, EC 1.2.1.105). Catalysed by 2-oxoglutarate dehydrogenase E1 component: A0256_24335; dihydrolipoyl dehydrogenase: A0256_10215, A0256_18430; 2-oxoglutarate dehydrogenase E2 component (dihydrolipoamide succinyltransferase): A0256_19245, A0256_24330.
D-Glutamate <=> D-Glutamine. D-Glutamine + H2O <=> D-Glutamate + Ammonia (R01579, EC 3.5.1.2). Catalysed by phosphoribosylformylglycinamidine synthase subunit PurQ / glutaminase: A0256_03115.
2-Hydroxy-6-oxoocta-2,4,7-trienoate <=> 3-Vinylcatechol. 3-Vinylcatechol + Oxygen <=> 2-Hydroxy-6-oxoocta-2,4,7-trienoate (R05404, EC 1.13.11.2). Catalysed by catechol 2,3-dioxygenase: A0256_24200.
